One subsystem of Model Exported from COBRA Toolbox (emilpaulitz/PCM), a genome-scale metabolic model of Arabidopsis thaliana: 6 reactions and 26 genes.

1. D-Fructose-1,6-bisphosphate 1-phosphohydrolase, EC 3.1.3.11
   H2O, water + Fructose 1,6-bisphosphate → Orthophosphate + 2 H+, proton + D-Fructose 6-phosphate  (chloroplast)
   Genes: LOC101260852 or LOC101264273 or lcl_NC_015446.3_prot_XP_004246365.1_766

2. D-fructose-1,6-bisphosphate D-glyceraldehyde-3-phosphate-lyase (glycerone-phosphate-forming), EC 4.1.2.13
   Fructose 1,6-bisphosphate ⇌ 4 H+, proton + Dihydroxyacetone phosphate + Glyceraldehyde 3-phosphate  (chloroplast)
   Genes: LOC101264821 or SlFBA1 or SlFBA2 or SlFBA3 or lcl_NC_015438.3_prot_NP_001333903.1_4533 or lcl_NC_015439.3_prot_NP_001294934.1_2637 or lcl_NC_015439.3_prot_NP_001333905.1_596 or lcl_NC_015442.3_prot_XP_004238877.1_428

3. alpha-D-Glucose 6-phosphate ketol-isomerase, EC 5.3.1.9
   alpha-D-Glucose 6-phosphate ⇌ D-Fructose 6-phosphate  (chloroplast)
   Genes: GPI1 or lcl_NC_015441.3_prot_NP_001234583.2_2293

4. UDP-glucose:D-fructose-6-phosphate 2-alpha-D-glucosyltransferase, EC 2.4.1.14
   UDP-Glucose + D-Fructose 6-phosphate → Uridine diphosphate + H+, proton + Sucrose 6'-phosphate  (chloroplast)
   Genes: Potri.018G124700 or Potri.018G025100 or Potri.006G064300 or Potri.017G057800 or Potri.013G095500 or Potri.001G317600
   Note: Evidence and GPR from Uniprot or BRENDA

5. sucrose-6F-phosphate phosphohydrolase, EC 3.1.3.24
   H2O, water + Sucrose 6'-phosphate → Orthophosphate + 2 H+, proton + Sucrose  (chloroplast)
   Genes: Potri.006G199800 or Potri.008G013300 or Potri.016G066100
   Note: Evidence and GPR from Uniprot or BRENDA

6. ATP:3-phospho-D-glycerate 1-phosphotransferase, EC 2.7.2.3
   Adenosine 5-triphosphate + 3-Phosphoglycerate ⇌ Adenosine 5-diphosphate + 3-Phospho-D-glyceroyl phosphate  (chloroplast)
   Genes: LOC101253805 or lcl_NC_015444.3_prot_NP_001316520.1_2730 or lcl_NC_015444.3_prot_NP_001316521.1_2731 or lcl_NC_015444.3_prot_XP_004243968.1_2732

Genes: LOC101260852, LOC101264273, lcl_NC_015446.3_prot_XP_004246365.1_766, LOC101264821, SlFBA1, SlFBA2, SlFBA3, lcl_NC_015438.3_prot_NP_001333903.1_4533, lcl_NC_015439.3_prot_NP_001294934.1_2637, lcl_NC_015439.3_prot_NP_001333905.1_596, lcl_NC_015442.3_prot_XP_004238877.1_428, LOC101253805, lcl_NC_015444.3_prot_NP_001316520.1_2730, lcl_NC_015444.3_prot_NP_001316521.1_2731, lcl_NC_015444.3_prot_XP_004243968.1_2732, GPI1, lcl_NC_015441.3_prot_NP_001234583.2_2293, Potri.006G199800, Potri.008G013300, Potri.016G066100, Potri.018G124700, Potri.018G025100, Potri.006G064300, Potri.017G057800, Potri.013G095500, Potri.001G317600

Subsystem: MetaCyc:sucrose biosynthesis I (from photosynthesis)